Microbial metabolism in diverse environments - Deinococcus aetherius (part 1 of 2)
KEGG pathway dah01120
Organism: Deinococcus aetherius (Prokaryotes > Bacteria > Deinococcota > Deinococcus)
Derived from the reference map by orthology, which does not show that the pathway is active here.
Only part of this genome's gene assignments is listed here.
Class: Pathway map

## Pentose phosphate pathway (Pentose phosphate cycle) (module M00004, complete in this genome)
1. beta-D-Glucose 6-phosphate <=> D-Glucono-1,5-lactone 6-phosphate. beta-D-Glucose 6-phosphate + NADP+ <=> D-Glucono-1,5-lactone 6-phosphate + NADPH + H+ (R02736, EC 1.1.1.363, 1.1.1.49). Catalysed by glucose-6-phosphate 1-dehydrogenase: zwf (DAETH_24110). Alternatively: beta-D-Glucose 6-phosphate + NAD+ <=> D-Glucono-1,5-lactone 6-phosphate + NADH + H+ (R10907, EC 1.1.1.363). Catalysed by glucose-6-phosphate 1-dehydrogenase: zwf.
2. D-Glucono-1,5-lactone 6-phosphate <=> 6-Phospho-D-gluconate. D-Glucono-1,5-lactone 6-phosphate + H2O <=> 6-Phospho-D-gluconate (R02035, EC 3.1.1.31). Catalysed by 6-phosphogluconolactonase: pgl (DAETH_24130).
3. 6-Phospho-D-gluconate <=> D-Ribulose 5-phosphate. 6-Phospho-D-gluconate + NADP+ <=> D-Ribulose 5-phosphate + CO2 + NADPH + H+ (R01528, EC 1.1.1.44). Catalysed by 6-phosphogluconate dehydrogenase: DAETH_24100. Alternatively: 6-Phospho-D-gluconate + NAD+ <=> D-Ribulose 5-phosphate + CO2 + NADH + H+ (R10221, EC 1.1.1.343). Catalysed by 6-phosphogluconate dehydrogenase: DAETH_24100.
4. D-Ribulose 5-phosphate <=> D-Xylulose 5-phosphate (R01529, EC 5.1.3.1). Catalysed by ribulose-phosphate 3-epimerase: DAETH_22950.
5. From the product of step 3: D-Ribulose 5-phosphate <=> D-Ribose 5-phosphate. D-Ribose 5-phosphate <=> D-Ribulose 5-phosphate (R01056, EC 5.3.1.6). Catalysed by ribose 5-phosphate isomerase A: rpiA (DAETH_17320).
6. D-Ribose 5-phosphate + D-Xylulose 5-phosphate <=> Sedoheptulose 7-phosphate + D-Glyceraldehyde 3-phosphate. Sedoheptulose 7-phosphate + D-Glyceraldehyde 3-phosphate <=> D-Ribose 5-phosphate + D-Xylulose 5-phosphate (R01641, EC 2.2.1.1). Catalysed by transketolase: DAETH_00280.
7. Sedoheptulose 7-phosphate + D-Glyceraldehyde 3-phosphate <=> D-Erythrose 4-phosphate + D-Fructose 6-phosphate (R08575, EC 2.2.1.2). Catalysed by transaldolase: tal (DAETH_15990).
8. D-Erythrose 4-phosphate + D-Xylulose 5-phosphate <=> D-Fructose 6-phosphate + D-Glyceraldehyde 3-phosphate. D-Fructose 6-phosphate + D-Glyceraldehyde 3-phosphate <=> D-Erythrose 4-phosphate + D-Xylulose 5-phosphate (R01067, EC 2.2.1.1). Catalysed by transketolase: DAETH_00280.
9. D-Fructose 6-phosphate <=> alpha-D-Glucose 6-phosphate. alpha-D-Glucose 6-phosphate <=> D-Fructose 6-phosphate (R13199, EC 5.3.1.9). Catalysed by glucose-6-phosphate isomerase: pgi (DAETH_22170).
10. alpha-D-Glucose 6-phosphate <=> beta-D-Glucose 6-phosphate (R02739, EC 5.3.1.9). Catalysed by glucose-6-phosphate isomerase: pgi.

## Assimilatory sulfate reduction, sulfate => H2S (module M00176, complete in this genome)
1. Sulfate <=> Adenylyl sulfate. ATP + Sulfate <=> Diphosphate + Adenylyl sulfate (R00529, EC 2.7.7.4). Catalysed by sulfate adenylyltransferase: sat (DAETH_22760).
2. Adenylyl sulfate <=> 3'-Phosphoadenylyl sulfate. ATP + Adenylyl sulfate <=> ADP + 3'-Phosphoadenylyl sulfate (R00509, EC 2.7.1.25). Catalysed by adenylylsulfate kinase: cysC (DAETH_22740).
3. 3'-Phosphoadenylyl sulfate <=> Sulfite. Thioredoxin + 3'-Phosphoadenylyl sulfate <=> Thioredoxin disulfide + Sulfite + Adenosine 3',5'-bisphosphate (R02021, EC 1.8.4.8). Catalysed by phosphoadenosine phosphosulfate reductase: cysH (DAETH_22750).
4. Sulfite <=> Hydrogen sulfide. Hydrogen sulfide + 6 Oxidized ferredoxin + 3 H2O <=> Sulfite + 6 Reduced ferredoxin + 6 H+ (R00859, EC 1.8.7.1). Catalysed by sulfite reductase (ferredoxin): DAETH_22730.

## Phosphate acetyltransferase-acetate kinase pathway, acetyl-CoA => acetate (module M00579, complete in this genome)
1. Acetyl-CoA <=> Acetyl phosphate. Acetyl-CoA + Orthophosphate <=> CoA + Acetyl phosphate (R00230, EC 2.3.1.8). Catalysed by phosphate acetyltransferase: pta (DAETH_00110).
2. Acetyl phosphate <=> Acetate. ATP + Acetate <=> ADP + Acetyl phosphate (R00315, EC 2.7.2.1). Catalysed by acetate kinase: ackA (DAETH_00120).

## CAM (Crassulacean acid metabolism), dark (module M00168, complete in this genome)
1. Phosphoenolpyruvate + CO2 <=> Oxaloacetate. Orthophosphate + Oxaloacetate <=> H2O + Phosphoenolpyruvate + CO2 (R00345, EC 4.1.1.31). Catalysed by phosphoenolpyruvate carboxylase: ppc (DAETH_13730).
2. Oxaloacetate <=> (S)-Malate. (S)-Malate + NAD+ <=> Oxaloacetate + NADH + H+ (R00342, EC 1.1.1.37). Catalysed by malate dehydrogenase: mdh (DAETH_05500).

## Reductive pentose phosphate cycle (Calvin cycle) (module M00165, partly present)
1. CO2 + D-Ribulose 1,5-bisphosphate <=> 3-Phospho-D-glycerate. Reaction R00024.
2. 3-Phospho-D-glycerate <=> 3-Phospho-D-glyceroyl phosphate. ATP + 3-Phospho-D-glycerate <=> ADP + 3-Phospho-D-glyceroyl phosphate (R01512, EC 2.7.2.3). Catalysed by phosphoglycerate kinase: pgk (DAETH_15690).
3. 3-Phospho-D-glyceroyl phosphate <=> D-Glyceraldehyde 3-phosphate. D-Glyceraldehyde 3-phosphate + Orthophosphate + NAD+ <=> 3-Phospho-D-glyceroyl phosphate + NADH + H+ (R01061, EC 1.2.1.12). Catalysed by glyceraldehyde 3-phosphate dehydrogenase (phosphorylating): DAETH_15700.
4. D-Glyceraldehyde 3-phosphate <=> Glycerone phosphate (R01015, EC 5.3.1.1). Catalysed by triosephosphate isomerase (TIM): tpiA (DAETH_15680).
5. D-Glyceraldehyde 3-phosphate + Glycerone phosphate <=> D-Fructose 1,6-bisphosphate. D-Fructose 1,6-bisphosphate <=> Glycerone phosphate + D-Glyceraldehyde 3-phosphate (R01068, EC 4.1.2.13). Catalysed by fructose-bisphosphate aldolase, class II: DAETH_27580.
6. D-Fructose 1,6-bisphosphate <=> D-Fructose 6-phosphate. D-Fructose 1,6-bisphosphate + H2O <=> D-Fructose 6-phosphate + Orthophosphate (R00762, EC 3.1.3.11). Catalysed by fructose-1,6-bisphosphatase II: DAETH_03660.
7. D-Fructose 6-phosphate + D-Glyceraldehyde 3-phosphate <=> D-Erythrose 4-phosphate + D-Xylulose 5-phosphate. Reaction R01067 (DAETH_00280), as in step 8 of module M00004.
8. D-Erythrose 4-phosphate + Glycerone phosphate <=> Sedoheptulose 1,7-bisphosphate. Sedoheptulose 1,7-bisphosphate <=> Glycerone phosphate + D-Erythrose 4-phosphate (R01829, EC 4.1.2.13). Catalysed by fructose-bisphosphate aldolase, class II: DAETH_27580.
9. From the product of step 7: D-Erythrose 4-phosphate + D-Fructose 6-phosphate <=> Sedoheptulose 7-phosphate + D-Glyceraldehyde 3-phosphate. Reaction R08575 (tal), as in step 7 of module M00004.
10. From the product of step 8: Sedoheptulose 1,7-bisphosphate <=> Sedoheptulose 7-phosphate. Reaction R01845.
11. Sedoheptulose 7-phosphate + D-Glyceraldehyde 3-phosphate <=> D-Ribose 5-phosphate + D-Xylulose 5-phosphate. Reaction R01641 (DAETH_00280), as in step 6 of module M00004.
12. D-Ribose 5-phosphate <=> D-Ribulose 5-phosphate. Reaction R01056 (rpiA), as in step 5 of module M00004.
13. From the product of step 11: D-Xylulose 5-phosphate <=> D-Ribulose 5-phosphate. Reaction R01529 (DAETH_22950), as in step 4 of module M00004.
14. D-Ribulose 5-phosphate <=> D-Ribulose 1,5-bisphosphate. Reaction R01523.

## Reductive citrate cycle (Arnon-Buchanan cycle) (module M00173, partly present)
1. Acetyl-CoA <=> Pyruvate. Reaction R01196 or R10866.
2. Pyruvate <=> Phosphoenolpyruvate. Reaction R00199 or R00206.
3. Phosphoenolpyruvate <=> Oxaloacetate. Reaction R00345 (ppc), as in step 1 of module M00168.
4. Oxaloacetate <=> (S)-Malate. Reaction R00342 (mdh), as in step 2 of module M00168.
5. (S)-Malate <=> Fumarate. (S)-Malate <=> Fumarate + H2O (R01082, EC 4.2.1.2). Catalysed by fumarate hydratase, class II: fumC (DAETH_32110).
6. Fumarate <=> Succinate. Quinone + Succinate <=> Hydroquinone + Fumarate (R02164, EC 1.3.5.1). Catalysed by succinate dehydrogenase flavoprotein subunit: DAETH_19200; succinate dehydrogenase iron-sulfur subunit: sdhB (DAETH_19210).
7. Succinate <=> Succinyl-CoA. ATP + Succinate + CoA <=> ADP + Orthophosphate + Succinyl-CoA (R00405, EC 6.2.1.5). Catalysed by succinyl-CoA synthetase alpha subunit: DAETH_16090; succinyl-CoA synthetase beta subunit: sucC (DAETH_16100).
8. Succinyl-CoA <=> 2-Oxoglutarate. Reaction R01197.
9. 2-Oxoglutarate <=> Isocitrate. Isocitrate + NADP+ <=> 2-Oxoglutarate + CO2 + NADPH + H+ (R00267, EC 1.1.1.42). Catalysed by isocitrate dehydrogenase: DAETH_14670, leuB_2 (DAETH_26270).
10. Isocitrate <=> cis-Aconitate. Isocitrate <=> cis-Aconitate + H2O (R01900, EC 4.2.1.3). Catalysed by aconitate hydratase: acn (DAETH_09320).
11. cis-Aconitate <=> Citrate. Citrate <=> cis-Aconitate + H2O (R01325, EC 4.2.1.3). Catalysed by aconitate hydratase: acn.
12. Citrate <=> (3S)-Citryl-CoA. Reaction R01322.
13. (3S)-Citryl-CoA <=> Oxaloacetate + Acetyl-CoA. Reaction R00354.

## Phenylacetate degradation, phenylaxetate => acetyl-CoA/succinyl-CoA (module M00878, partly present)
1. Phenylacetic acid <=> Phenylacetyl-CoA. ATP + Phenylacetic acid + CoA <=> AMP + Diphosphate + Phenylacetyl-CoA (R02539, EC 6.2.1.30). Catalysed by phenylacetate-CoA ligase: DAETH_23670.
2. Phenylacetyl-CoA <=> 2-(1,2-Epoxy-1,2-dihydrophenyl)acetyl-CoA. Phenylacetyl-CoA + Oxygen + NADPH + H+ <=> 2-(1,2-Epoxy-1,2-dihydrophenyl)acetyl-CoA + H2O + NADP+ (R09838, EC 1.14.13.149). Catalysed by ring-1,2-phenylacetyl-CoA epoxidase subunit PaaA: paaA (DAETH_23740); ring-1,2-phenylacetyl-CoA epoxidase subunit PaaB: DAETH_23730; ring-1,2-phenylacetyl-CoA epoxidase subunit PaaC: DAETH_23720; ring-1,2-phenylacetyl-CoA epoxidase subunit PaaD: DAETH_23710.
3. 2-(1,2-Epoxy-1,2-dihydrophenyl)acetyl-CoA <=> 2-Oxepin-2(3H)-ylideneacetyl-CoA (R09837, EC 5.3.3.18). Catalysed by 2-(1,2-epoxy-1,2-dihydrophenyl)acetyl-CoA isomerase: DAETH_29580.
4. 2-Oxepin-2(3H)-ylideneacetyl-CoA <=> 3-Oxo-5,6-dehydrosuberyl-CoA semialdehyde. 2-Oxepin-2(3H)-ylideneacetyl-CoA + H2O <=> 3-Oxo-5,6-dehydrosuberyl-CoA semialdehyde (R09836, EC 3.3.2.12). Catalysed by oxepin-CoA hydrolase / 3-oxo-5,6-dehydrosuberyl-CoA semialdehyde dehydrogenase: DAETH_23680.
5. 3-Oxo-5,6-dehydrosuberyl-CoA semialdehyde <=> 3-Oxo-5,6-dehydrosuberyl-CoA. 3-Oxo-5,6-dehydrosuberyl-CoA semialdehyde + NADP+ + H2O <=> 3-Oxo-5,6-dehydrosuberyl-CoA + NADPH + H+ (R09820, EC 1.2.1.91). Catalysed by oxepin-CoA hydrolase / 3-oxo-5,6-dehydrosuberyl-CoA semialdehyde dehydrogenase: DAETH_23680.
6. 3-Oxo-5,6-dehydrosuberyl-CoA <=> 5-Carboxy-2-pentenoyl-CoA. 3-Oxo-5,6-dehydrosuberyl-CoA + CoA <=> 5-Carboxy-2-pentenoyl-CoA + Acetyl-CoA (R09839, EC 2.3.1.223). Catalysed by 2-(1,2-epoxy-1,2-dihydrophenyl)acetyl-CoA isomerase: DAETH_29580.
7. 5-Carboxy-2-pentenoyl-CoA <=> (3S)-3-Hydroxyadipyl-CoA. Reaction R06942.
8. (3S)-3-Hydroxyadipyl-CoA <=> 3-Oxoadipyl-CoA. (3S)-3-Hydroxyadipyl-CoA + NAD+ <=> 3-Oxoadipyl-CoA + NADH + H+ (R06941, EC 1.1.1.157). Catalysed by 3-hydroxybutyryl-CoA dehydrogenase: hbd (DAETH_21780).
9. 3-Oxoadipyl-CoA <=> Succinyl-CoA. Succinyl-CoA + Acetyl-CoA <=> CoA + 3-Oxoadipyl-CoA (R00829, EC 2.3.1.16). Catalysed by acetyl-CoA acyltransferase: DAETH_10450.

## Formaldehyde assimilation, serine pathway (module M00346, partly present)
1. Glycine <=> L-Serine. 5,10-Methylenetetrahydrofolate + Glycine + H2O <=> Tetrahydrofolate + L-Serine (R00945, EC 2.1.2.1). Catalysed by glycine hydroxymethyltransferase: glyA (DAETH_06280).
2. L-Serine <=> Hydroxypyruvate. L-Serine + Glyoxylate <=> Hydroxypyruvate + Glycine (R00588, EC 2.6.1.45). Catalysed by alanine-glyoxylate transaminase / serine-glyoxylate transaminase / serine-pyruvate transaminase: DAETH_15920.
3. Hydroxypyruvate <=> D-Glycerate. Reaction R01388.
4. D-Glycerate <=> 2-Phospho-D-glycerate. D-Glycerate + ATP <=> 2-Phospho-D-glycerate + ADP (R08572, EC 2.7.1.165). Catalysed by glycerate 2-kinase: DAETH_43740.
5. 2-Phospho-D-glycerate <=> Phosphoenolpyruvate. 2-Phospho-D-glycerate <=> Phosphoenolpyruvate + H2O (R00658, EC 4.2.1.11). Catalysed by enolase 1/2/3: eno (DAETH_00030).
6. Phosphoenolpyruvate <=> Oxaloacetate. Reaction R00345 (ppc), as in step 1 of module M00168.
7. Oxaloacetate <=> (S)-Malate. Reaction R00342 (mdh), as in step 2 of module M00168.
8. (S)-Malate <=> L-Malyl-CoA. Reaction R01256.
9. L-Malyl-CoA <=> Glyoxylate. Reaction R00473.
10. Glyoxylate <=> Glycine. Reaction R00588 (DAETH_15920), as in step 2 of module M00346.

## Homoprotocatechuate degradation, homoprotocatechuate => 2-oxohept-3-enedioate (module M00533, partly present)
1. 3,4-Dihydroxyphenylacetate <=> 2-Hydroxy-5-carboxymethylmuconate semialdehyde. Reaction R03303.
2. 2-Hydroxy-5-carboxymethylmuconate semialdehyde <=> 5-Carboxymethyl-2-hydroxymuconate. 2-Hydroxy-5-carboxymethylmuconate semialdehyde + NAD+ + H2O <=> 5-Carboxymethyl-2-hydroxymuconate + NADH + H+ (R04418, EC 1.2.1.60). Catalysed by 5-carboxymethyl-2-hydroxymuconic-semialdehyde dehydrogenase: DAETH_34960.
3. 5-Carboxymethyl-2-hydroxymuconate <=> 5-Carboxy-2-oxohept-3-enedioate. Reaction R04379.
4. 5-Carboxy-2-oxohept-3-enedioate <=> 2-Hydroxyhepta-2,4-dienedioate. 5-Carboxy-2-oxohept-3-enedioate <=> 2-Hydroxyhepta-2,4-dienedioate + CO2 (R04380, EC 4.1.1.68). Catalysed by 5-oxopent-3-ene-1,2,5-tricarboxylate decarboxylase / 2-hydroxyhepta-2,4-diene-1,7-dioate isomerase: DAETH_34990.
5. 2-Hydroxyhepta-2,4-dienedioate <=> 2-Oxohept-3-enedioate. 2-Oxohept-3-enedioate <=> 2-Hydroxyhepta-2,4-dienedioate (R04134, EC 5.3.3.-). Catalysed by 5-oxopent-3-ene-1,2,5-tricarboxylate decarboxylase / 2-hydroxyhepta-2,4-diene-1,7-dioate isomerase: DAETH_34990.

## Assimilatory nitrate reduction, nitrate => ammonia (module M00531, partly present)
1. Nitrate <=> Nitrite. Nitrite + Acceptor + H2O <=> Nitrate + Reduced acceptor (R00798, EC 1.7.99.-). Catalysed by assimilatory nitrate reductase catalytic subunit: nasA (DAETH_10350).
2. Nitrite <=> Ammonia. Ammonia + 3 NAD+ + 2 H2O <=> Nitrite + 3 NADH + 3 H+ (R00787, EC 1.7.1.15). Catalysed by nitrite reductase (NADH) large subunit: nirB (DAETH_10330); nitrite reductase (NADH) small subunit: nirD-2 (DAETH_10320).

## Further reactions
  Acetyl-CoA <=> Malonyl-CoA. ATP + Acetyl-CoA + HCO3- <=> ADP + Orthophosphate + Malonyl-CoA (R00742, EC 6.4.1.2). Catalysed by acetyl-CoA carboxylase, biotin carboxylase subunit: DAETH_08610; acetyl-CoA carboxylase carboxyl transferase subunit alpha: accA (DAETH_05380); acetyl-CoA carboxylase carboxyl transferase subunit beta: accD (DAETH_05370); acetyl-CoA carboxylase biotin carboxyl carrier protein: DAETH_08620.
  (S)-Methylmalonyl-CoA <=> (R)-Methylmalonyl-CoA. (R)-Methylmalonyl-CoA <=> (S)-Methylmalonyl-CoA (R02765, EC 5.1.99.1). Catalysed by methylmalonyl-CoA/ethylmalonyl-CoA epimerase: DAETH_29370.
  (R)-Methylmalonyl-CoA <=> Succinyl-CoA (R00833, EC 5.4.99.2). Catalysed by methylmalonyl-CoA mutase: DAETH_22930; methylmalonyl-CoA mutase, N-terminal domain: DAETH_12720; methylmalonyl-CoA mutase, C-terminal domain: DAETH_11480.
  (S)-3-Hydroxybutanoyl-CoA <=> Acetoacetyl-CoA. (S)-3-Hydroxybutanoyl-CoA + NAD+ <=> Acetoacetyl-CoA + NADH + H+ (R01975, EC 1.1.1.35). Catalysed by 3-hydroxyacyl-CoA dehydrogenase: DAETH_10410, DAETH_19690.
  Acetoacetyl-CoA <=> Acetyl-CoA. 2 Acetyl-CoA <=> CoA + Acetoacetyl-CoA (R00238, EC 2.3.1.16, 2.3.1.9). Catalysed by acetyl-CoA C-acetyltransferase: DAETH_03570, DAETH_19660, DAETH_21750; acetyl-CoA acyltransferase: DAETH_10450.
  Catechol <=> 2-Hydroxymuconate semialdehyde. Catechol + Oxygen <=> 2-Hydroxymuconate semialdehyde (R00816, EC 1.13.11.2). Catalysed by catechol 2,3-dioxygenase: DAETH_33880, DAETH_39750.
  4-Methylcatechol <=> 2-Hydroxy-5-methyl-cis,cis-muconic semialdehyde. 4-Methylcatechol + Oxygen <=> 2-Hydroxy-5-methyl-cis,cis-muconic semialdehyde (R05295, EC 1.13.11.2). Catalysed by catechol 2,3-dioxygenase: DAETH_33880, DAETH_39750.
  2-Oxoglutarate + Acetyl-CoA <=> (R)-2-Hydroxybutane-1,2,4-tricarboxylate. Acetyl-CoA + H2O + 2-Oxoglutarate <=> (R)-2-Hydroxybutane-1,2,4-tricarboxylate + CoA (R00271, EC 2.3.3.14). Catalysed by homocitrate synthase: DAETH_17180.
  (R)-2-Hydroxybutane-1,2,4-tricarboxylate <=> (Z)-But-1-ene-1,2,4-tricarboxylate. (R)-2-Hydroxybutane-1,2,4-tricarboxylate <=> (Z)-But-1-ene-1,2,4-tricarboxylate + H2O (R03444, EC 4.2.1.114). Catalysed by methanogen homoaconitase large subunit: leuC1 (DAETH_14730); methanogen homoaconitase small subunit: leuD1 (DAETH_14760).
  (Z)-But-1-ene-1,2,4-tricarboxylate <=> Homoisocitrate. Homoisocitrate <=> (Z)-But-1-ene-1,2,4-tricarboxylate + H2O (R04371, EC 4.2.1.114). Catalysed by methanogen homoaconitase large subunit: leuC1; methanogen homoaconitase small subunit: leuD1.
  (R)-2-Hydroxybutane-1,2,4-tricarboxylate <=> Homoisocitrate (R09720, EC 4.2.1.114). Catalysed by methanogen homoaconitase large subunit: leuC1; methanogen homoaconitase small subunit: leuD1.
  Homoisocitrate <=> 2-Oxoadipate. Homoisocitrate + NAD+ <=> 2-Oxoadipate + CO2 + NADH + H+ (R01934, EC 1.1.1.87). Catalysed by homoisocitrate dehydrogenase: DAETH_21930.
  (R)-(Homo)2-citrate <=> cis-(Homo)2-aconitate. (R)-(Homo)2-citrate <=> cis-(Homo)2-aconitate + H2O (R10392, EC 4.2.1.114). Catalysed by methanogen homoaconitase large subunit: leuC1; methanogen homoaconitase small subunit: leuD1.
  cis-(Homo)2-aconitate <=> (-)-threo-Iso(homo)2-citrate. cis-(Homo)2-aconitate + H2O <=> (-)-threo-Iso(homo)2-citrate (R10393, EC 4.2.1.114). Catalysed by methanogen homoaconitase large subunit: leuC1; methanogen homoaconitase small subunit: leuD1.
  (R)-(Homo)2-citrate <=> (-)-threo-Iso(homo)2-citrate (R10391, EC 4.2.1.114). Catalysed by methanogen homoaconitase large subunit: leuC1; methanogen homoaconitase small subunit: leuD1.
  (R)-(Homo)3-citrate <=> cis-(Homo)3-aconitate. (R)-(Homo)3-citrate <=> cis-(Homo)3-aconitate + H2O (R10395, EC 4.2.1.114). Catalysed by methanogen homoaconitase large subunit: leuC1; methanogen homoaconitase small subunit: leuD1.
  cis-(Homo)3-aconitate <=> (-)-threo-Iso(homo)3-citrate. cis-(Homo)3-aconitate + H2O <=> (-)-threo-Iso(homo)3-citrate (R10396, EC 4.2.1.114). Catalysed by methanogen homoaconitase large subunit: leuC1; methanogen homoaconitase small subunit: leuD1.
  (R)-(Homo)3-citrate <=> (-)-threo-Iso(homo)3-citrate (R10394, EC 4.2.1.114). Catalysed by methanogen homoaconitase large subunit: leuC1; methanogen homoaconitase small subunit: leuD1.
  (2S)-Ethylmalonyl-CoA <=> (2R)-Ethylmalonyl-CoA (R09979, EC 5.1.99.1). Catalysed by methylmalonyl-CoA/ethylmalonyl-CoA epimerase: DAETH_29370.
  Oxaloacetate + Acetyl-CoA <=> Citrate. Citrate + CoA <=> Acetyl-CoA + H2O + Oxaloacetate (R00351, EC 2.3.3.1, 2.3.3.3, 2.3.3.5). Catalysed by citrate synthase: DAETH_04820, gltA (DAETH_20480); citrate (Re)-synthase: DAETH_04810.
  Isocitrate <=> Oxalosuccinate. Isocitrate + NADP+ <=> Oxalosuccinate + NADPH + H+ (R01899, EC 1.1.1.42). Catalysed by isocitrate dehydrogenase: DAETH_14670, leuB_2.
  Oxalosuccinate <=> 2-Oxoglutarate. Oxalosuccinate <=> 2-Oxoglutarate + CO2 (R00268, EC 1.1.1.42). Catalysed by isocitrate dehydrogenase: DAETH_14670, leuB_2.
  2-Oxoglutarate <=> L-Glutamate. L-Glutamate + NADP+ + H2O <=> 2-Oxoglutarate + Ammonia + NADPH + H+ (R00248, EC 1.4.1.3). Catalysed by glutamate dehydrogenase (NAD(P)+): gdhA (DAETH_10220), DAETH_10230.
  5-Oxopentanoate <=> Glutarate. 5-Oxopentanoate + NAD+ + H2O <=> Glutarate + NADH + H+ (R02401, EC 1.2.1.20). Catalysed by succinate-semialdehyde dehydrogenase / glutarate-semialdehyde dehydrogenase: DAETH_40410.
  (S)-2-Hydroxyglutarate <=> 2-Oxoglutarate. (S)-2-Hydroxyglutarate + Quinone <=> 2-Oxoglutarate + Hydroquinone (R12217, EC 1.1.5.13). Catalysed by (S)-2-hydroxyglutarate dehydrogenase: DAETH_33660.
  Glutaryl-CoA <=> Crotonoyl-CoA. Glutaryl-CoA + Electron-transferring flavoprotein <=> Crotonoyl-CoA + Reduced electron-transferring flavoprotein + CO2 (R02488, EC 1.3.8.6). Catalysed by glutaryl-CoA dehydrogenase: DAETH_02550, DAETH_15190.
  L-Lysine <=> D-Lysine (R00460, EC 5.1.1.10). Catalysed by amino-acid racemase: DAETH_08010, DAETH_24240.
  Acetate <=> Acetyl-CoA. ATP + Acetate + CoA <=> AMP + Diphosphate + Acetyl-CoA (R00235, EC 6.2.1.1). Catalysed by acetyl-CoA synthetase: DAETH_00210, DAETH_08830, acsA (DAETH_29260), DAETH_40880.
  10-Formyltetrahydrofolate <=> 5,10-Methenyltetrahydrofolate. 5,10-Methenyltetrahydrofolate + H2O <=> 10-Formyltetrahydrofolate + H+ (R01655, EC 3.5.4.9). Catalysed by methylenetetrahydrofolate dehydrogenase (NADP+) / methenyltetrahydrofolate cyclohydrolase: folD_1 (DAETH_10970), folD_2 (DAETH_15000).
  5,10-Methenyltetrahydrofolate <=> 5,10-Methylenetetrahydrofolate. 5,10-Methylenetetrahydrofolate + NADP+ <=> 5,10-Methenyltetrahydrofolate + NADPH (R01220, EC 1.5.1.5). Catalysed by methylenetetrahydrofolate dehydrogenase (NADP+) / methenyltetrahydrofolate cyclohydrolase: folD_1, folD_2.
  (2R)-O-Phospho-3-sulfolactate <=> (2R)-3-Sulfolactate. (2R)-O-Phospho-3-sulfolactate + H2O <=> (2R)-3-Sulfolactate + Orthophosphate (R05789, EC 3.1.3.71). Catalysed by 2-phosphosulfolactate phosphatase: comB (DAETH_22960).
  (2R)-3-Sulfolactate <=> 3-Sulfopyruvate. (2R)-3-Sulfolactate + NAD+ <=> 3-Sulfopyruvate + NADH + H+ (R07136, EC 1.1.1.37). Catalysed by malate dehydrogenase: mdh.
  L-Aspartate <=> 4-Phospho-L-aspartate. ATP + L-Aspartate <=> ADP + 4-Phospho-L-aspartate (R00480, EC 2.7.2.4). Catalysed by aspartate kinase: DAETH_15710.
  4-Phospho-L-aspartate <=> L-Aspartate 4-semialdehyde. L-Aspartate 4-semialdehyde + Orthophosphate + NADP+ <=> 4-Phospho-L-aspartate + NADPH + H+ (R02291, EC 1.2.1.11). Catalysed by aspartate-semialdehyde dehydrogenase: asd (DAETH_29420), DAETH_44690.
  L-Ribulose 5-phosphate <=> D-Xylulose 5-phosphate (R05850, EC 5.1.3.4). Catalysed by L-ribulose-5-phosphate 4-epimerase: araD (DAETH_41400).
  2-Dehydro-3-deoxy-6-phospho-D-gluconate <=> Pyruvate + D-Glyceraldehyde 3-phosphate. 2-Dehydro-3-deoxy-6-phospho-D-gluconate <=> D-Glyceraldehyde 3-phosphate + Pyruvate (R05605, EC 4.1.2.14). Catalysed by 2-dehydro-3-deoxyphosphogluconate aldolase / (4S)-4-hydroxy-2-oxoglutarate aldolase: DAETH_36880.
  3-Oxopropanoate <=> Acetyl-CoA. 3-Oxopropanoate + CoA + NAD+ <=> Acetyl-CoA + CO2 + NADH + H+ (R00705, EC 1.2.1.18, 1.2.1.27). Catalysed by malonate-semialdehyde dehydrogenase (acetylating) / methylmalonate-semialdehyde dehydrogenase: DAETH_43270.
  3-Oxopropanoate <=> Acetyl-CoA. 3-Oxopropanoate + CoA + NADP+ <=> Acetyl-CoA + CO2 + NADPH + H+ (R00706, EC 1.2.1.18). Catalysed by malonate-semialdehyde dehydrogenase (acetylating) / methylmalonate-semialdehyde dehydrogenase: DAETH_43270.
  D-Fructose 6-phosphate <=> D-Fructose 1,6-bisphosphate. ATP + D-Fructose 6-phosphate <=> ADP + D-Fructose 1,6-bisphosphate (R00756, EC 2.7.1.11). Catalysed by 6-phosphofructokinase 1: pfkA (DAETH_07140).
  Oxaloacetate <=> Phosphoenolpyruvate. ATP + Oxaloacetate <=> ADP + Phosphoenolpyruvate + CO2 (R00341, EC 4.1.1.49). Catalysed by phosphoenolpyruvate carboxykinase (ATP): pckA (DAETH_14120).
  2-Oxo-2,3-dihydrofuran-5-acetate <=> 3-Oxoadipate. 2-Oxo-2,3-dihydrofuran-5-acetate + H2O <=> 3-Oxoadipate (R02991, EC 3.1.1.24). Catalysed by 3-oxoadipate enol-lactonase / 4-carboxymuconolactone decarboxylase: DAETH_33950.
  3-(Methylthio)propanoyl-CoA <=> 3-(Methylthio)acryloyl-CoA. 3-(Methylthio)propanoyl-CoA + Acceptor <=> 3-(Methylthio)acryloyl-CoA + Reduced acceptor (R11130, EC 1.3.99.41). Catalysed by 3-(methylsulfanyl)propanoyl-CoA dehydrogenase: DAETH_02200.
  Thiosulfate <=> Tetrathionate. 2 Thiosulfate + Decylubiquinone <=> Tetrathionate + Decylubiquinol (R07177, EC 1.8.5.2). Catalysed by thiosulfate dehydrogenase (quinone) large subunit: DAETH_03580.
  (Z)-But-2-ene-1,2,3-tricarboxylate <=> (2S,3R)-3-Hydroxybutane-1,2,3-tricarboxylate. (2S,3R)-3-Hydroxybutane-1,2,3-tricarboxylate <=> (Z)-But-2-ene-1,2,3-tricarboxylate + H2O (R04425, EC 4.2.1.99). Catalysed by aconitate hydratase A / 2-methylisocitrate dehydratase: acn.
  Acetaldehyde <=> Acetate. Acetaldehyde + NAD+ + H2O <=> Acetate + NADH + H+ (R00710, EC 1.2.1.3). Catalysed by aldehyde dehydrogenase (NAD+): putA (DAETH_05240).
  Glycolate <=> Glyoxylate. Glycolate + Oxygen <=> Glyoxylate + Hydrogen peroxide (R00475, EC 1.1.3.15). Catalysed by glycolate dehydrogenase FAD-linked subunit: DAETH_10500; glycolate dehydrogenase iron-sulfur subunit: DAETH_10490.
  Glycolate <=> Glyoxylate. Glycolate + Acceptor <=> Glyoxylate + Reduced acceptor (R00476, EC 1.1.99.14). Catalysed by glycolate dehydrogenase FAD-linked subunit: DAETH_10500; glycolate dehydrogenase iron-sulfur subunit: DAETH_10490.
